Pyrimidine synthesis in Enterococcus faecium EnGen0318
Subsystem of AGORA2 Enterococcus faecium EnGen0318, a genome-scale metabolic model of Enterococcus faecium EnGen0318, version 2.01. It holds 22 reactions and 18 genes.

1. Carbamoyl-Phosphate Synthase (Glutamine-Hydrolysing) (CBPS), EC 6.3.5.5
   2 ATP + L-glutamine + H2O + Bicarbonate → 2 ADP + Carbamoyl phosphate + L-glutamate + 2 H+ + phosphate  (cytosol)
   Genes: 1158648.3.2057_1.peg or 1158648.3.2058_4.peg
   Rhea 18636; KEGG R00575; MetaNetX MNXR96485

2. aspartate carbamoyltransferase (ASPCT), EC 2.1.3.2
   L-aspartate + Carbamoyl phosphate → N-Carbamoyl-L-aspartate + H+ + phosphate  (cytosol)
   Genes: 1158648.3.2060_5.peg
   Rhea 20016; KEGG R01397; MetaNetX MNXR96080

3. Dihydroorotase (DHORTS), EC 3.5.2.3
   (S)-dihydroorotate + H2O ⇌ N-Carbamoyl-L-aspartate + H+  (cytosol)
   Genes: 1158648.3.2059_6.peg
   Rhea 24299; KEGG R01993; MetaNetX MNXR97428

4. CTP Synthase (Glutamine) (CTPS2), EC 6.3.4.2
   ATP + L-glutamine + H2O + UTP → ADP + CTP + L-glutamate + 2 H+ + phosphate  (cytosol)
   Genes: 1158648.3.740_19.peg
   Rhea 26429; KEGG R00573; MetaNetX MNXR96945

5. Fumarate dependent DHORD (DHORDfum), EC 1.3.98.1
   (S)-dihydroorotate + Fumarate → Orotate + Succinate  (cytosol)
   Genes: 1158648.3.1983_9.peg

6. Orotidine-5-phosphate pyrophosphate phosphoribosyltransferase (OROTPT), EC 2.4.2.10
   Orotate + 5-Phospho-alpha-D-ribose 1-diphosphate → Orotidine 5-phosphate + Diphosphate  (cytosol)
   Genes: 1158648.3.2053_13.peg
   MetaNetX MNXR69599

7. Orotidine-5-Phosphate Decarboxylase (OMPDC), EC 4.1.1.23
   H+ + Orotidine 5-phosphate → CO2 + UMP  (cytosol)
   Genes: 1158648.3.2054_14.peg
   Rhea 11599; KEGG R00965; MetaNetX MNXR102190

8. Uridine Kinase (ATP:Uridine) (URIK1), EC 2.7.1.213, 2.7.1.48
   ATP + Uridine → ADP + H+ + UMP  (cytosol)
   Genes: UKI_RS04860 or udk [WP_002289751.1]
   KEGG R00964; MetaNetX MNXR105162

9. cytidine kinase (dCTP:Cytidine) (URIK10), EC 2.7.1.48
   Cytidine + dCTP → CMP + dCDP + H+  (cytosol)
   Genes: UKI_RS04860
   MetaNetX MNXR73903

10. cytidine kinase (dUTP:Cytidine) (URIK11), EC 2.7.1.48
   Cytidine + dUTP → CMP + dUDP + H+  (cytosol)
   Genes: UKI_RS04860
   MetaNetX MNXR73904

11. cytidine kinase (dATP:Cytidine) (URIK12), EC 2.7.1.48
   Cytidine + dATP → CMP + dADP + H+  (cytosol)
   Genes: UKI_RS04860
   MetaNetX MNXR59265

12. cytidine kinase (dGTP:Cytidine) (URIK13), EC 2.7.1.48
   Cytidine + dGTP → CMP + dGDP + H+  (cytosol)
   Genes: UKI_RS04860
   MetaNetX MNXR73843

13. cytidine kinase (dTTP:Cytidine) (URIK14), EC 2.7.1.48
   Cytidine + dTTP → CMP + dTDP + H+  (cytosol)
   Genes: UKI_RS04860
   MetaNetX MNXR73844

14. uridine kinase (GTP:Uridine) (URIK2), EC 2.7.1.48
   GTP + Uridine → GDP + H+ + UMP  (cytosol)
   Genes: UKI_RS04860 or udk [WP_002289751.1]
   KEGG R00968; MetaNetX MNXR105163

15. uridine kinase (ITP:Uridine) (URIK3), EC 2.7.1.48
   ITP(3-) + Uridine → H+ + IDP(3-) + UMP  (cytosol)
   Genes: UKI_RS04860 or udk [WP_002289751.1]
   KEGG R00970; MetaNetX MNXR105164

16. uridine kinase (UTP:Uridine) (URIK4), EC 2.7.1.48
   Uridine + UTP → H+ + UDP + UMP  (cytosol)
   Genes: UKI_RS04860
   MetaNetX MNXR73712

17. uridine kinase (dCTP:Uridine) (URIK5), EC 2.7.1.48
   dCTP + Uridine → dCDP + H+ + UMP  (cytosol)
   Genes: UKI_RS04860
   MetaNetX MNXR73895

18. uridine kinase (dUTP:Uridine) (URIK6), EC 2.7.1.48
   dUTP + Uridine → dUDP + H+ + UMP  (cytosol)
   Genes: UKI_RS04860
   MetaNetX MNXR73896

19. uridine kinase (dATP:Uridine) (URIK7), EC 2.7.1.48
   dATP + Uridine → dADP + H+ + UMP  (cytosol)
   Genes: UKI_RS04860
   MetaNetX MNXR59266

20. uridine kinase (dGTP:Uridine) (URIK8), EC 2.7.1.48
   dGTP + Uridine → dGDP + H+ + UMP  (cytosol)
   Genes: UKI_RS04860
   MetaNetX MNXR73814

21. uridine kinase (dTTP:Uridine) (URIK9), EC 2.7.1.48
   dTTP + Uridine → dTDP + H+ + UMP  (cytosol)
   Genes: UKI_RS04860
   MetaNetX MNXR73845

22. yUMP synthetase (YUMPS), EC 4.2.1.70
   alpha-D-Ribose 5-phosphate + uracil ⇌ H2O + Pseudouridine 5-phosphate  (cytosol)
   Genes: ((UKI_RS04445 or UKI_RS13875) and UKI_RS15685) or ((UKI_RS18435 or E6A31_RS05080 [WP_002294391.1]) and unknown genes and (UKI_RS04850 or UKI_RS14865) and unknown gene and UKI_RS17195)
   MetaNetX MNXR70083